One subsystem of Gut microbiome atlas model msp_0279, a genome-scale metabolic model of Cloacibacillus porcorum (metagenomic species pangenome msp_0279): 11 reactions.
The model file names no subsystems; reactions are grouped by the subsystem or pathway that their identifiers have in BiGG, VMH, KEGG or MetaCyc, so a group may be only a fragment of its pathway.

- L-methylmalonyl-CoA <=> Succinyl-CoA in the cytosol. (R)-2-Methyl-3-oxopropanoyl-CoA CoA-carbonylmutase (EC 5.4.99.2), no gene assigned.
- 2-Oxoglutarate + L-Leucine <=> L-Glutamate + 4MOP in the cytosol. L-Leucine:2-oxoglutarate aminotransferase (EC 2.6.1.42, 2.6.1.6, 2.6.1.67), no gene assigned.
- 2-Oxoglutarate + L-Valine <=> L-Glutamate + 3-Methyl-2-oxobutanoate in the cytosol. L-Valine:2-oxoglutarate aminotransferase (EC 2.6.1.42, 2.6.1.6), no gene assigned.
- 2-Oxoglutarate + L-Isoleucine <=> L-Glutamate + 3MOP in the cytosol. L-Isoleucine:2-oxoglutarate aminotransferase (EC 2.6.1.42), no gene assigned.
- ATP + Propionyl-CoA + H2CO3 => ADP + Phosphate + H+ + D-methylmalonyl-CoA in the cytosol. Propanoyl-CoA:carbon-dioxide ligase (ADP-forming) (EC 6.4.1.3), no gene assigned.
- L-methylmalonyl-CoA <=> D-methylmalonyl-CoA in the cytosol. (R)-2-Methyl-3-oxopropanoyl-CoA 2-epimerase (EC 5.1.99.1), no gene assigned.
- HMG-CoA <=> H2O + 3-Methylglutaconyl-CoA in the cytosol. (S)-3-Hydroxy-3-methylglutaryl-CoA hydro-lyase (EC 4.2.1.18), no gene assigned.
- H2O + NAD + 3-Oxo-2-methylpropanoate => NADH + 2 H+ + Methylmalonate in the cytosol. (S)-Methylmalonate semialdehyde:NAD+ oxidoreductase (EC 1.2.1.3), no gene assigned.
- 3-Hydroxyisovaleryl-CoA => H2O + Dimethylacryloyl-CoA in the cytosol. 3-Hydroxyisopentyl-CoA hydro-lyase (EC 4.2.1.17), no gene assigned.
- 2-methyl-3-hydroxy-butyryl-CoA <=> H2O + Tiglyl-CoA in the cytosol. (2S,3S)-3-Hydroxy-2-methylbutanoyl-CoA hydro-liase (EC 4.2.1.17), no gene assigned.
- H2O + Methacrylyl-CoA <=> (S)-3-Hydroxyisobutyryl-CoA in the cytosol. (S)-3-Hydroxyisobutyryl-CoA hydro-lyase (EC 4.2.1.17), no gene assigned.

Subsystem: Valine, leucine and isoleucine degradation